# Cardiolipin Biosynthesis CL(i-14:0/i-16:0/i-17:0/i-24:0) (SMP0063170, PW064129)

Organism: Homo sapiens
Category: Disease

## Description
Cardiolipin (CL) is an important component of the inner mitochondrial membrane where it constitutes about 20% of the total lipid composition. It is essential for the optimal function of numerous enzymes that are involved in mitochondrial energy metabolism. (Wikipedia) Cardiolipin biosynthesis occurs mainly in the mitochondria, but there also exists an alternative synthesis route for CDP-diacylglycerol that takes place in the endoplasmic reticulum. This second route may supplement this pathway. All membrane-localized enzymes are coloured dark green in the image. First, dihydroxyacetone phosphate (or glycerone phosphate) from glycolysis is used by the cytosolic enzyme glycerol-3-phosphate dehydrogenase [NAD(+)] to synthesize sn-glycerol 3-phosphate. Second, the mitochondrial outer membrane enzyme glycerol-3-phosphate acyltransferase esterifies an acyl-group to the sn-1 position of sn-glycerol 3-phosphate to form 1-acyl-sn-glycerol 3-phosphate (lysophosphatidic acid or LPA). Third, the enzyme 1-acyl-sn-glycerol-3-phosphate acyltransferase converts LPA into phosphatidic acid (PA or 1,2-diacyl-sn-glycerol 3-phosphate) by esterifying an acyl-group to the sn-2 position of the glycerol backbone. PA is then transferred to the inner mitochondrial membrane to continue cardiolipin synthesis. Fourth, magnesium-dependent phosphatidate cytidylyltransferase catalyzes the conversion of PA into CDP-diacylglycerol. Fifth, CDP-diacylglycerol--glycerol-3-phosphate 3-phosphatidyltransferase synthesizes phosphatidylglycerophosphate (PGP). Sixth, phosphatidylglycerophosphatase and protein-tyrosine phosphatase dephosphorylates PGP to form phosphatidylglycerol (PG). Last, cardiolipin synthase catalyzes the synthesis of cardiolipin by transferring a phosphatidyl group from a second CDP-diacylglycerol to PG. It requires a divalent metal cation cofactor. Newly synthesized cardiolipins undergo remodeling, a process carried out by the enzyme tafazzin. A mutated tafazzin gene disrupts this post-synthetic remodeling and causes Barth syndrome (BTHS), an X-linked human disease (PMID: 16973164). BTHS patients seem to lack acyl specificity and consequently, many potential cardiolipin species can exist (PMID: 16226238).

## Reactions
1. NADH + Dihydroxyacetone phosphate + Hydrogen Ion => NAD + Glycerol 3-phosphate; catalysed by Glycerol-3-phosphate dehydrogenase [NAD(+)], cytoplasmic (GPD1)
2. Isotetradecanoyl-CoA + Glycerol 3-phosphate => Coenzyme A + LPA(i-14:0/0:0); catalysed by Glycerol-3-phosphate acyltransferase 1, mitochondrial (GPAM)
3. LPA(i-14:0/0:0) + Isohexadecanoyl-CoA => Coenzyme A + PA(i-14:0/i-16:0); catalysed by 1-acyl-sn-glycerol-3-phosphate acyltransferase epsilon (AGPAT5)
4. Cytidine triphosphate + PA(i-14:0/i-16:0) => CDP-DG(i-14:0/i-16:0) + Pyrophosphate; catalysed by Phosphatidate cytidylyltransferase 2 (CDS2); EC 2.7.7.41
5. CDP-DG(i-14:0/i-16:0) + Glycerol 3-phosphate => Cytidine monophosphate + PGP(i-14:0/i-16:0); catalysed by CDP-diacylglycerol--glycerol-3-phosphate 3-phosphatidyltransferase, mitochondrial (PGS1); EC 2.7.8.5
6. Water + PGP(i-14:0/i-16:0) => PG(i-14:0/i-16:0) + Phosphate; catalysed by Phosphatidylglycerophosphatase and protein-tyrosine phosphatase 1 (PTPMT1)
7. PG(i-14:0/i-16:0) + CDP-DG(i-17:0/i-24:0) => Cytidine monophosphate + CL(i-14:0/i-16:0/i-17:0/i-24:0); catalysed by Cardiolipin synthase (CRLS1)

## Linked pathways
Glycolysis via Dihydroxyacetone phosphate

## Proteins
Phosphatidate cytidylyltransferase 2 (CDS2, O95674); Cardiolipin synthase (CRLS1, Q9UJA2); CDP-diacylglycerol--glycerol-3-phosphate 3-phosphatidyltransferase, mitochondrial (PGS1, Q32NB8); Glycerol-3-phosphate acyltransferase 1, mitochondrial (GPAM, Q9HCL2); Glycerol-3-phosphate dehydrogenase [NAD(+)], cytoplasmic (GPD1, P21695); Phosphatidylglycerophosphatase and protein-tyrosine phosphatase 1 (PTPMT1, Q8WUK0); 1-acyl-sn-glycerol-3-phosphate acyltransferase epsilon (AGPAT5, Q9NUQ2)

## Metabolites
CDP-DG(i-14:0/i-16:0); CDP-DG(i-17:0/i-24:0); CL(i-14:0/i-16:0/i-17:0/i-24:0); Coenzyme A; Cytidine monophosphate; Cytidine triphosphate; Dihydroxyacetone phosphate; Glycerol 3-phosphate; Hydrogen Ion; Isohexadecanoyl-CoA; Isotetradecanoyl-CoA; LPA(i-14:0/0:0); NAD; NADH; PA(i-14:0/i-16:0); PG(i-14:0/i-16:0); PGP(i-14:0/i-16:0); Phosphate; Pyrophosphate; Water

## References
PMID 16678169, PMID 21173190, PMID 22409430, PMID 18238778, PMID 16460752, PMID 24549054, PMID 7772607, PMID 14702039, PMID 17974005